Phospholipid Biosynthesis in an organism or community that the file does not name
Subsystem of GintestinalisAssemblageBGS_B (maureencarey/paradigm), a genome-scale metabolic model of an organism or community that the file does not name. It holds 7 reactions and 8 genes.
The model file names no subsystems; reactions are grouped by the subsystem or pathway that their identifiers have in BiGG, VMH, KEGG or MetaCyc, so a group may be only a fragment of its pathway.

reaction | equation | compartment | EC | gene rule | PMID
1 phosphatidylinositol 3 kinase  yeast specific | ATP + 0.01 Phosphatidyl 1D myo inositol yeast specific -> ADP + H+ + 0.01 Phosphatidyl 1D myo 3 inositol yeast specific | cytosol | - | GSB_152351-t26_1-p1 or GSB_35180-t26_1-p1 | -
Phosphatidylinositol 3 phosphate 5 kinase  yeast specfic | ATP + 0.01 Phosphatidyl 1D myo 3 inositol yeast specific -> ADP + H+ + 0.01 1 Phosphatidyl D myo inositol 3 5 bisphosphate yeast specific | cytosol | - | GSB_16653-t26_1-p1 | -
1 phosphatidylinositol 3 5 bisphosphate 5 phosphatase  yeast specific | H2O + 0.01 1 Phosphatidyl D myo inositol 3 5 bisphosphate yeast specific -> Phosphate + 0.01 Phosphatidyl 1D myo 3 inositol yeast specific | cytosol | - | GSB_14787-t26_1-p1 or GSB_150444-t26_1-p1 | -
CDP Diacylglycerol synthetase  yeast specific | CTP + H+ + 0.01 Phosphatidate yeast specific -> 0.01 CDPdiacylglycerol yeast specific + Diphosphate | cytosol | - | GSB_151415-t26_1-p1 | -
Phosphatidylinositol 4 kinase  yeast specific | ATP + 0.01 Phosphatidyl 1D myo inositol yeast specific -> ADP + H+ + 0.01 Phosphatidyl 1D myo 4 inositol yeast specific | cytosol | - | GSB_150044-t26_1-p1 | -
Phosphatidylinositol 4 phosphate 5 kinase  yeast specfic | ATP + 0.01 Phosphatidyl 1D myo 4 inositol yeast specific -> ADP + H+ + 0.01 1 Phosphatidyl D myo inositol 4 5 bisphosphate yeast specific | cytosol | - | GSB_150280-t26_1-p1 or GSB_16653-t26_1-p1 | -
1 phosphatidylinositol 4 5 bisphosphate 5 phosphatase  yeast specific | H2O + 0.01 1 Phosphatidyl D myo inositol 4 5 bisphosphate yeast specific -> Phosphate + 0.01 Phosphatidyl 1D myo 4 inositol yeast specific | cytosol | - | GSB_14787-t26_1-p1 | -

Genes: GSB_14787-t26_1-p1, GSB_150444-t26_1-p1, GSB_152351-t26_1-p1, GSB_35180-t26_1-p1, GSB_16653-t26_1-p1, GSB_151415-t26_1-p1, GSB_150280-t26_1-p1, GSB_150044-t26_1-p1